One subsystem of BU (cumbof/muODE), a genome-scale metabolic model of an organism or community that the file does not name: 4 reactions and 2 genes.

1. ATP:butanoate 1-phosphotransferase, EC 2.7.2.7, 2.7.2.1, 2.7.2.15, 2.7.2.14
   ATP + Butyrate <-> ADP + Butanoylphosphate  (cytosol)
   Genes: CP102263_1_653

2. ATP:branched-chain-fatty-acid 1-phosphotransferase, EC 2.7.2.7, 2.7.2.1, 2.7.2.15, 2.7.2.14
   H+ + ATP + Isobutyrate <-> ADP + 2-Methylpropionyl phosphate  (cytosol)
   Genes: CP102263_1_653

3. pyruvate ferredoxin oxidoreductase, EC 1.2.7.1
   CO2 + H+ + Acetyl-CoA + 2 Reducedferredoxin <-> Pyruvate + CoA + 2 Oxidizedferredoxin  (cytosol)

4. Butyryl-CoA dehydrogenase (Etf complex), EC 1.3.1.109
   2 NADH + 2 Oxidizedferredoxin + Crotonyl-CoA -> 2 NAD + Butyryl-CoA + 2 Reducedferredoxin  (cytosol)
   Genes: CP102263_1_1925

Genes: CP102263_1_653, CP102263_1_1925

Subsystem: pyruvate fermentation to butanoate